One subsystem of filtered-Reactions.tbl (DriesClose/Validation-PaRMMoSaHN), a genome-scale metabolic model of an organism or community that the file does not name: 19 reactions and 7 genes.

reaction | equation | compartment | EC | gene rule | PMID
D-fructose-1,6-bisphosphate D-glyceraldehyde-3-phosphate-lyase (glycerone-phosphate-forming) | D-fructose-1,6-bisphosphate <-> Glycerone-phosphate + Glyceraldehyde3-phosphate | cytosol | 4.1.2.13, 4.1.2.7 | NOEMGP_08645 | -
D-glyceraldehyde-3-phosphate aldose-ketose-isomerase | Glyceraldehyde3-phosphate <-> Glycerone-phosphate | cytosol | 5.3.1.1 | NOEMGP_21560 | -
Sedoheptulose 1,7-bisphosphate D-glyceraldehyde-3-phosphate-lyase | Sedoheptulose 1,7-bisphosphate <-> Glycerone-phosphate + D-Erythrose4-phosphate | cytosol | 4.1.2.13, 4.1.2.7 | NOEMGP_08645 | -
D-Fructose 1-phosphate D-glyceraldehyde-3-phosphate-lyase | D-fructose-1-phosphate <-> Glycerone-phosphate + D-Glyceraldehyde | cytosol | 4.1.2.13, 4.1.2.7 | NOEMGP_08645 | -
beta-D-fructose-1,6-bisphosphate D-glyceraldehyde-3-phosphate-lyase (glycerone-phosphate-forming) | 1,6-di-O-phosphonato-beta-D-fructofuranose <-> Glycerone-phosphate + Glyceraldehyde3-phosphate | cytosol | 4.1.2.13, 4.1.2.7 | NOEMGP_08645 | -
D-Glyceraldehyde-3-phosphate:NAD+ oxidoreductase(phosphorylating) | Phosphate + NAD + Glyceraldehyde3-phosphate <-> H+ + NADH + 1,3-Bisphospho-D-glycerate | cytosol | 1.2.1.12 | NOEMGP_21550 | -
ATP:3-phospho-D-glycerate 1-phosphotransferase | ATP + 3-Phosphoglycerate <-> ADP + 1,3-Bisphospho-D-glycerate | cytosol | 2.7.2.3 | NOEMGP_21555 | -
D-Fructose 6-phosphate:D-glyceraldehyde-3-phosphate glycolaldehyde transferase | D-fructose-6-phosphate + Glyceraldehyde3-phosphate <-> D-Xylulose5-phosphate + D-Erythrose4-phosphate | cytosol | 2.2.1.1 | NOEMGP_13215 | -
D-Xylulose-5-phosphate:formaldehyde glycolaldehydetransferase | D-Xylulose5-phosphate + Formaldehyde -> Glycerone + Glyceraldehyde3-phosphate | cytosol | 2.2.1.3 | NOEMGP_13215 | -
Sedoheptulose-7-phosphate:D-glyceraldehyde-3-phosphate glycolaldehyde transferase | Glyceraldehyde3-phosphate + Sedoheptulose7-phosphate <-> ribose-5-phosphate + D-Xylulose5-phosphate | cytosol | 2.2.1.1 | NOEMGP_13215 | -
sedoheptulose-7-phosphate:D-glyceraldehyde-3-phosphate glycolaldehydetransferase | ribose-5-phosphate + Aminofructose 6-phosphate <-> Sedoheptulose7-phosphate + Iminoerythrose 4-phosphate | cytosol | 2.2.1.1 | NOEMGP_13215 | -
D-Sedoheptulose-7-phosphate:thiamin diphosphate glycolaldehydetransferase | TPP + Sedoheptulose7-phosphate <-> ribose-5-phosphate + 2-(1,2-Dihydroxyethyl)-TPP | cytosol | 2.2.1.1 | NOEMGP_13215 | -
D-xylulose-5-phosphate:thiamin diphosphate glycolaldehydetransferase | TPP + D-Xylulose5-phosphate <-> Glyceraldehyde3-phosphate + 2-(1,2-Dihydroxyethyl)-TPP | cytosol | 2.2.1.1 | NOEMGP_13215 | -
Sedoheptulose-7-phosphate:D-glyceraldehyde-3-phosphate glycolaldehyde transferase | Glyceraldehyde3-phosphate + Sedoheptulose7-phosphate <-> D-Xylulose5-phosphate + alpha-D-Ribose 5-phosphate | cytosol | 2.2.1.1 | NOEMGP_13215 | -
beta-D-Fructose 6-phosphate:D-glyceraldehyde-3-phosphate glycolaldehyde transferase | Glyceraldehyde3-phosphate + 6-O-phosphonato-beta-D-fructofuranose <-> D-Xylulose5-phosphate + D-Erythrose4-phosphate | cytosol | 2.2.1.1 | NOEMGP_13215 | -
sedoheptulose-7-phosphate:D-glyceraldehyde-3-phosphate glycolaldehydetransferase | Aminofructose 6-phosphate + alpha-D-Ribose 5-phosphate <-> Sedoheptulose7-phosphate + Iminoerythrose 4-phosphate | cytosol | 2.2.1.1 | NOEMGP_13215 | -
D-Sedoheptulose-7-phosphate:thiamin diphosphate glycolaldehydetransferase | TPP + Sedoheptulose7-phosphate <-> 2-(1,2-Dihydroxyethyl)-TPP + alpha-D-Ribose 5-phosphate | cytosol | 2.2.1.1 | NOEMGP_13215 | -
alpha,beta-Dihydroxyethyl-TPP:formaldehyde glycolaldehydetransferase | Formaldehyde + 2-(1,2-Dihydroxyethyl)-TPP -> TPP + Glycerone | cytosol | 2.2.1.3 | NOEMGP_13215 | -
ATP:glycerone phosphotransferase | ATP + Glycerone -> H+ + ADP + Glycerone-phosphate | cytosol | 2.7.1.29 | NOEMGP_14725 or NOEMGP_15750 | -

Genes: NOEMGP_14725, NOEMGP_15750, NOEMGP_21560, NOEMGP_21550, NOEMGP_13215, NOEMGP_08645, NOEMGP_21555

Subsystem: formaldehyde assimilation III (dihydroxyacetone cycle)